filtered-Reactions.tbl (DriesClose/Validation-PaRMMoSaHN): genome-scale metabolic model of an organism or community that the file does not name (continued)
- formate assimilation into 5,10-methylenetetrahydrofolate: 3, 2
- aliphatic glucosinolate biosynthesis, side chain elongation cycle: 3, 1
- phosphatidylcholine biosynthesis I: 3, 1
- plasmalogen biosynthesis I (aerobic): 3, 1
- type IV lipoteichoic acid biosynthesis (S. pneumoniae): 3, 1
- cell-surface glycoconjugate-linked phosphocholine biosynthesis: 3, 1
- galactitol degradation: 3, 2
- N-acetyl-D-galactosamine degradation: 3, 2
- D-galactosamine and N-acetyl-D-galactosamine degradation: 3, 2
- L-alanine biosynthesis I: 3, 1
- L-isoleucine biosynthesis V: 3, 1
- L-valine degradation III (oxidative Stickland reaction): 3, 1
- PWY-8184: 3, 1
- L-leucine degradation V (oxidative Stickland reaction): 3, 1
- inosine-5'-phosphate biosynthesis I: 3, 2
- inosine-5'-phosphate biosynthesis II: 3, 2
- phosphopantothenate biosynthesis III (archaebacteria): 3, 2
- D-arabinose degradation I: 3, 4
- D-fructuronate degradation: 3, 9
- 3,6-anhydro-alpha-L-galactopyranose degradation: 3, 3
- stellatic acid biosynthesis: 3, 1
- L-idonate degradation: 3, 3
- L-homoserine biosynthesis: 3, 3
- D-xylose degradation IV: 3, 4
- CMP-N-acetylneuraminate biosynthesis II (bacteria): 3, 3
- pyrimidine deoxyribonucleosides degradation: 3, 1
- PYR-TO-BUT-NADPH: 3, 3
- dTDP-3-acetamido-3,6-dideoxy-alpha-D-glucose biosynthesis: 3, 7
- dTDP-alpha-D-mycaminose biosynthesis: 3, 7
- dTDP-4-O-demethyl-beta-L-noviose biosynthesis: 3, 5
- dTDP-L-daunosamine biosynthesis: 3, 5
- dTDP-sibirosamine biosynthesis: 3, 5
- cyanide detoxification I: 3, 3
- cyanide degradation: 3, 3
- phosphopantothenate biosynthesis II: 3, 1
- 1,4-dichlorobenzene degradation: 3, 3
- gamma-hexachlorocyclohexane degradation: 3, 3
- resorcinol degradation: 3, 3
- pentachlorophenol degradation: 3, 3
- 4-nitrophenol degradation II: 3, 3
- 4-sulfocatechol degradation: 3, 3
- 3,5-dichlorocatechol degradation: 3, 3
- 4-chlorocatechol degradation: 3, 3
- 3-chlorocatechol degradation I (ortho): 3, 3
- 4,5-dichlorocatechol degradation: 3, 3
- 3,4,6-trichlorocatechol degradation: 3, 3
- chlorosalicylate degradation: 3, 3
- 2,4,6-trichlorophenol degradation: 3, 3
- 3-chlorocatechol degradation II (ortho): 3, 3
- 2,4,5-trichlorophenoxyacetate degradation: 3, 3
- 4-aminophenol degradation: 3, 3
- gamma-resorcylate degradation II: 3, 3
- gamma-resorcylate degradation I: 3, 3
- L-arginine degradation IX (arginine:pyruvate transaminase pathway): 3, 7
- siroheme biosynthesis: 3, 1
- factor 430 biosynthesis: 3, 1
- coenzyme A biosynthesis III (archaea): 3, 1
- adenosylcobinamide-GDP biosynthesis from cobyrinate a,c-diamide: 3, 2
- L-ascorbate biosynthesis VI (engineered pathway): 3, 1
- menaquinol-8 biosynthesis: 3, 1
- menaquinol-7 biosynthesis: 3, 1
- menaquinol-9 biosynthesis: 3, 1
- menaquinol-6 biosynthesis: 3, 1
- menaquinol-10 biosynthesis: 3, 1
- menaquinol-11 biosynthesis: 3, 1
- menaquinol-12 biosynthesis: 3, 1
- menaquinol-13 biosynthesis: 3, 1
- menaquinol-4 biosynthesis I: 3, 1
- thioredoxin pathway: 3, 3
- PWY-8189: 3, 3
- PWY-8275: 3, 3
- glutathione-glutaredoxin redox reactions: 3, 1
- L-cysteine biosynthesis VII (from S-sulfo-L-cysteine): 3, 1
- lychnose and isolychnose biosynthesis: 2, 1
- stellariose and mediose biosynthesis: 2, 1
- oleandomycin activation/inactivation: 2, 12
- arsenate detoxification I: 2, 16
- PI-ABC-TRANS: 2, 16
- NA-F0F1ATPSYN: 2, 12
- coenzyme A biosynthesis II (eukaryotic): 2, 2
- polyphosphate metabolism: 2, 1
- flavin biosynthesis IV (mammalian): 2, 1
- ethylene biosynthesis I (plants): 2, 1
- L-methionine degradation I (to L-homocysteine): 2, 1
- S-adenosyl-L-methionine cycle II: 2, 1
- 2'-deoxymugineic acid phytosiderophore biosynthesis: 2, 1
- S-adenosyl-L-methionine salvage I: 2, 1
- S-adenosyl-L-methionine biosynthesis: 2, 1
- PWY-6151-GS: 2, 1
- spermine biosynthesis: 2, 2
- PWY-5386-1: 2, 2
- L-lactaldehyde degradation (aerobic): 2, 3
- lactate biosynthesis (archaea): 2, 3
- L-rhamnose degradation II: 2, 3
- hypoglycin biosynthesis: 2, 1
- L-threonine degradation V: 2, 1
- ketolysis: 2, 2
- mevalonate pathway II (archaea): 2, 2
- ketogenesis: 2, 2
- isoprene biosynthesis II (engineered): 2, 2
- mevalonate pathway III (archaea): 2, 2
- 2-deoxy-D-ribose degradation II: 2, 2
- mevalonate pathway IV (archaea): 2, 2
- mevalonate pathway I: 2, 2
- glutaminyl-tRNAgln biosynthesis via transamidation: 2, 2
- L-glutamine degradation I: 2, 2
- L-glutamate biosynthesis I: 2, 2
- D-galactarate degradation II: 2, 4
- L-arabinose degradation III: 2, 6
- D-xylose degradation III: 2, 6
- D-xylose degradation V: 2, 6
- L-lysine biosynthesis IV: 2, 4
- coenzyme B biosynthesis: 2, 4
- L-lysine biosynthesis V: 2, 4
- dZTP biosynthesis: 2, 1
- dissimilatory sulfate reduction I (to hydrogen sufide)): 2, 2
- sulfite oxidation III: 2, 2
- sulfate activation for sulfonation: 2, 2
- selenate reduction: 2, 2
- UTP and CTP dephosphorylation II: 2, 1
- (S)-reticuline biosynthesis I: 2, 2
- rosmarinic acid biosynthesis I: 2, 2
- L-tryptophan degradation VIII (to tryptophol): 2, 2
- L-tyrosine degradation II: 2, 2
- indole-3-acetate biosynthesis II: 2, 2
- 4-hydroxyphenylpyruvate biosynthesis: 2, 2
- atromentin biosynthesis: 2, 2
- indole-3-acetate biosynthesis VI (bacteria): 2, 2
- L-tyrosine degradation I: 2, 2
- L-tyrosine biosynthesis I: 2, 2
- L-histidine degradation V: 2, 3
- pyruvate fermentation to lactate: 2, 3
- 1,2-dichloroethane degradation: 2, 3
- L-carnitine degradation III: 2, 3
- pyruvate fermentation to acetate VIII: 2, 3
- 4-hydroxyphenylacetate degradation: 2, 3
- mannitol degradation I: 2, 1
- mannitol cycle: 2, 1
- chitin degradation I (archaea): 2, 1
- D-mannose degradation I: 2, 1
- mannitol biosynthesis: 2, 1
- PWY3O-1743: 2, 1
- urea degradation I: 2, 2
- nitrate reduction II (assimilatory): 2, 2
- trehalose degradation I (low osmolarity): 2, 4
- CDP-diacylglycerol biosynthesis II: 2, 1
- CDP-diacylglycerol biosynthesis I: 2, 1
- CDP-diacylglycerol biosynthesis III: 2, 1
- D-sorbitol degradation I: 2, 2
- PWY3: 2, 2
- pyruvate fermentation to propanoate I: 2, 5
- glycine biosynthesis I: 2, 1
- glycine betaine degradation II (mammalian): 2, 1
- L-methionine salvage from L-homocysteine: 2, 1
- CDP-4-dehydro-3,6-dideoxy-D-glucose biosynthesis: 2, 4
- acridone alkaloid biosynthesis: 2, 4
- 4-hydroxy-2(1H)-quinolone biosynthesis: 2, 4
- glycerol degradation V: 2, 2
- PRPP biosynthesis: 2, 1
- ribose phosphorylation: 2, 2
- lactose and galactose degradation I: 2, 10
- nitric oxide biosynthesis II (mammals): 2, 2
- canavanine biosynthesis: 2, 2
- inosine-5'-phosphate biosynthesis III: 2, 2
- L-arginine degradation IV (arginine decarboxylase/agmatine deiminase pathway): 2, 2
- putrescine biosynthesis II: 2, 2
- formaldehyde oxidation VII (THF pathway): 2, 1
- 4-hydroxymandelate degradation: 2, 3
- 4-hydroxybenzoate biosynthesis IV (plants): 2, 3
- S-methyl-5'-thioadenosine degradation II: 2, 1
- 5'-deoxyadenosine degradation I: 2, 1
- Rapoport-Luebering glycolytic shunt: 2, 2
- alginate degradation: 2, 1
- 2-deoxy-D-glucose 6-phosphate degradation: 2, 2
- trehalose biosynthesis IV: 2, 2
- tetrahydrofolate biosynthesis II: 2, 1
- tetrahydrofolate salvage from 5,10-methenyltetrahydrofolate: 2, 2
- trans, trans-farnesyl diphosphate biosynthesis: 2, 1
- all-trans-farnesol biosynthesis: 2, 1
- bisabolene biosynthesis (engineered): 2, 1
- L-tyrosine biosynthesis II: 2, 2
- L-phenylalanine biosynthesis II: 2, 2
- L-tyrosine biosynthesis III: 2, 2
- L-carnitine biosynthesis: 2, 3
- choline biosynthesis III: 2, 1
- phosphatidylcholine biosynthesis II: 2, 1
- methyl phomopsenoate biosynthesis: 2, 1
- Entner-Doudoroff shunt: 2, 3
- fructose degradation: 2, 3
- pyrimidine deoxyribonucleosides salvage: 2, 1
- retinoate biosynthesis I: 2, 3
- L-lysine degradation III: 2, 4
- L-lysine degradation IV: 2, 4
- dipicolinate biosynthesis: 2, 5
- dTDP-3-acetamido-alpha-D-fucose biosynthesis: 2, 4
- dTDP-D-ravidosamine and dTDP-4-acetyl-D-ravidosamine biosynthesis: 2, 4
- dTDP-D-forosamine biosynthesis: 2, 4
- dTDP-D-desosamine biosynthesis: 2, 4
- dTDP-D-olivose, dTDP-D-oliose and dTDP-D-mycarose biosynthesis: 2, 4
- dTDP-L-olivose biosynthesis: 2, 4
- dTDP-L-mycarose biosynthesis: 2, 4
- dTDP-L-megosamine biosynthesis: 2, 4
- dTDP-D-beta-fucofuranose biosynthesis: 2, 4
- dTDP-N-acetylthomosamine biosynthesis: 2, 4
- dTDP-N-acetylviosamine biosynthesis: 2, 4
- dTDP-6-deoxy-alpha-D-allose biosynthesis: 2, 4
- dTDP-beta-L-4-epi-vancosamine biosynthesis: 2, 4
- dTDP-beta-L-digitoxose biosynthesis: 2, 4
- allantoin degradation to ureidoglycolate II (ammonia producing): 2, 1
- glycine betaine biosynthesis I (Gram-negative bacteria): 2, 3
- choline degradation I: 2, 3
- glycine betaine biosynthesis III (plants): 2, 3
- glycine betaine biosynthesis II (Gram-positive bacteria): 2, 3
- beta-alanine biosynthesis I: 2, 3
- beta-alanine biosynthesis IV: 2, 3
- dimethylsulfoniopropanoate biosynthesis I (Wollastonia): 2, 3
- dimethylsulfoniopropanoate biosynthesis II (Spartina): 2, 3
- calystegine biosynthesis: 2, 2
- L-arginine degradation VIII (arginine oxidase pathway): 2, 5
- morphine biosynthesis: 2, 1
- L-selenocysteine biosynthesis I (bacteria): 2, 2
- L-selenocysteine biosynthesis II (archaea and eukaryotes): 2, 2
- 4-nitrotoluene degradation II: 2, 3
- 4-chloronitrobenzene degradation: 2, 3
- 2-amino-3-carboxymuconate semialdehyde degradation to glutaryl-CoA: 2, 3
- 2-amino-3-carboxymuconate semialdehyde degradation to 2-hydroxypentadienoate: 2, 3
- 2-aminophenol degradation: 2, 3
- anthranilate degradation II (aerobic): 2, 1
- 2-aminoethylphosphonate biosynthesis: 2, 1
- adenosylcobalamin biosynthesis from adenosylcobinamide-GDP I: 2, 1
- adeninyl adenosylcobamide biosynthesis from adenosylcobinamide-GDP: 2, 1
- 2-methyladeninyl adenosylcobamide biosynthesis from adenosylcobinamide-GDP: 2, 1
- 5-methoxy-6-methylbenzimidazolyl adenosylcobamide biosynthesis from adenosylcobinamide-GDP: 2, 1
- 5-methoxybenzimidazolyl adenosylcobamide biosynthesis from adenosylcobinamide-GDP: 2, 1
- 5-methylbenzimidazolyl adenosylcobamide biosynthesis from adenosylcobinamide-GDP: 2, 1
- 5-hydroxybenzimidazolyl adenosylcobamide biosynthesis from adenosylcobinamide-GDP: 2, 1
- benzimidazolyl adenosylcobamide biosynthesis from adenosylcobinamide-GDP: 2, 1
- L-cysteine biosynthesis IX (Trichomonas vaginalis): 2, 1
- L-serine biosynthesis I: 2, 1
- L-arginine degradation II (AST pathway): 2, 3
- phytosterol biosynthesis (plants): 2, 3
- ergosterol biosynthesis I: 2, 3
- 24-epi-campesterol, fucosterol, and clionasterol biosynthesis (diatoms): 2, 3
- CMP-N-acetylneuraminate biosynthesis I (eukaryotes): 2, 3
- 4-toluenesulfonate degradation I: 2, 2
- atrazine degradation I (aerobic): 2, 1
- sulfolactate degradation II: 2, 2
- 4-coumarate degradation (anaerobic): 2, 3
- vanillin and vanillate degradation I: 2, 3
- vanillin and vanillate degradation II: 2, 3
- 4-coumarate degradation (aerobic): 2, 3
- trans-caffeate degradation (aerobic): 2, 3
- bacterial bioluminescence: 2, 1
- coenzyme M biosynthesis I: 2, 3
- adenosylcobinamideGDP salvage from cobinamide II: 2, 1
- candicidin biosynthesis: 2, 1
- nitrate reduction VIIIb (dissimilatory): 2, 9
- nitrogen fixation I (ferredoxin): 2, 4
- 4-amino-2-methyl-5-diphosphomethylpyrimidine biosynthesis: 2, 1
- glycogen biosynthesis II (from UDP-D-Glucose): 2, 1
- glycolate and glyoxylate degradation II: 2, 2
- glycolate and glyoxylate degradation III: 2, 2
- CDP-archaeol biosynthesis: 2, 2
- C25,25 CDP-archaeol biosynthesis: 2, 2
- coenzyme B/coenzyme M regeneration I (methanophenazine-dependent): 2, 1
- iso-bile acids biosynthesis II: 2, 1
- L-alanine biosynthesis III: 2, 3
- molybdopterin biosynthesis: 2, 3
- [2Fe-2S] iron-sulfur cluster biosynthesis: 2, 3
- tRNA-uridine 2-thiolation and selenation (bacteria): 2, 3
- bis(guanylyl molybdopterin) cofactor sulfurylation: 2, 3
- cytidylyl molybdenum cofactor sulfurylation: 2, 3
- LDH-ETF-PWY: 2, 4
- alkylnitronates degradation: 1, 2
- dipyrromethane cofactor biosynthesis: 1, 1
- L-glutamate biosynthesis IV: 1, 8
- ascorbate recycling (cytosolic): 1, 1
- L-glutamine degradation II: 1, 6
- cyanate degradation: 1, 3
- CO2 fixation into oxaloacetate (anaplerotic): 1, 3
- guadinomine B biosynthesis: 1, 1
- aminopropylcadaverine biosynthesis: 1, 1
- spermidine biosynthesis III: 1, 1
- L-glutamate biosynthesis III: 1, 6
- 5-oxo-L-proline metabolism: 1, 1
- trans-4-hydroxy-L-proline degradation II: 1, 3
- D-arabinose degradation III: 1, 3
- D-galacturonate degradation II: 1, 3
- D-glucarate degradation II: 1, 3
- D-glucuronate degradation II: 1, 3
- L-lyxonate degradation: 1, 3
- FeMo cofactor biosynthesis: 1, 2
- oxalate degradation IV: 1, 1
- ethylene biosynthesis III (microbes): 1, 2
- UDP-alpha-D-glucuronate biosynthesis (from UDP-glucose): 1, 2
- teichuronic acid biosynthesis (B. subtilis 168): 1, 2
- acetate and ATP formation from acetyl-CoA I: 1, 1
- pyruvate fermentation to acetate II: 1, 1
- glycine degradation (Stickland reaction): 1, 1
- glycine biosynthesis III: 1, 1
- L-alanine degradation I: 1, 2
- ansatrienin biosynthesis: 1, 2
- PWY-8072: 1, 2
- UDP-2,3-diacetamido-2,3-dideoxy-alpha-D-mannuronate biosynthesis: 1, 1
- UDP-N-acetyl-alpha-D-galactosaminuronate biosynthesis: 1, 1
- 6-hydroxymethyl-dihydropterin diphosphate biosynthesis III (Chlamydia): 1, 1
- L-asparagine degradation I: 1, 1
- PWY-8402: 1, 1
- PWY-8419: 1, 3
- roseoflavin biosynthesis: 1, 1
- L-arginine degradation X (arginine monooxygenase pathway): 1, 2
- L-serine biosynthesis II: 1, 1
- formaldehyde oxidation IV (thiol-independent): 1, 3
- L-alanine degradation II (to D-lactate): 1, 1
- vancomycin resistance I: 1, 1
- PWY-8274: 1, 1
- 4-aminobutanoate degradation IV: 1, 3
- N-methylpyrrolidone degradation: 1, 3
- nicotine degradation II (pyrrolidine pathway): 1, 3
- jadomycin biosynthesis: 1, 1
- L-cysteine degradation II: 1, 3
- benzoyl-CoA degradation I (aerobic): 1, 2
- adipate degradation: 1, 2
- phenylacetate degradation I (aerobic): 1, 2
- 3-oxoadipate degradation: 1, 2
- 4-methylcatechol degradation (ortho cleavage): 1, 2
- adipate biosynthesis: 1, 2
- glycerol-3-phosphate shuttle: 1, 1
- phosphatidate biosynthesis (yeast): 1, 1
- glycerol degradation I: 1, 1
- beta-alanine degradation I: 1, 2
- PWY-8120: 1, 2
- pyrimidine nucleobases salvage I: 1, 1
- prenylated FMNH2 biosynthesis: 1, 1
- glycerol degradation II: 1, 1
- 2-deoxy-D-ribose degradation I: 1, 3
- D-tagatose degradation: 1, 1
- L-histidine degradation IV: 1, 1
- imidazole-lactate degradation: 1, 1
- AC-BUT-COATRANS: 1, 4
- aldoxime degradation: 1, 1
- NAD biosynthesis III (from nicotinamide): 1, 1
- UDP-alpha-D-galacturonate biosynthesis I (from UDP-D-glucuronate): 1, 1
- L-ascorbate biosynthesis V (euglena, D-galacturonate pathway): 1, 1
- L-citrulline degradation: 1, 2
- L-ornithine degradation II (Stickland reaction): 1, 2
- PWY-8187: 1, 2
- UDP-beta-L-arabinose biosynthesis I (from UDP-alpha-D-xylose): 1, 2
- methylamine degradation II: 1, 1
- myo-inositol degradation I: 1, 1
- D-arabitol degradation: 1, 2
- xylitol degradation: 1, 2
- L-histidine degradation III: 1, 1
- mono-trans, poly-cis decaprenyl phosphate biosynthesis: 1, 1
- geranyl diphosphate biosynthesis: 1, 1
- (3S)-linalool biosynthesis: 1, 1
- linalool biosynthesis I: 1, 1
- ipsdienol biosynthesis: 1, 1
- viridicatumtoxin biosynthesis: 1, 1
- (3R)-linalool biosynthesis: 1, 1
- drosopterin and aurodrosopterin biosynthesis: 1, 2
- taurine biosynthesis I: 1, 1
- taurine degradation III: 1, 2
- 4-aminobenzoate biosynthesis: 1, 4
- chloramphenicol biosynthesis: 1, 4
- D-gluconate degradation: 1, 2
- sorbitol biosynthesis II: 1, 2
- L-threonine biosynthesis: 1, 1
- androgen biosynthesis: 1, 1
- backdoor pathway of androgen biosynthesis: 1, 1
- 11-oxyandrogens biosynthesis: 1, 1
- pentose phosphate pathway (oxidative branch) I: 1, 1
- geranylgeranyl diphosphate biosynthesis: 1, 1
- fusicoccin A biosynthesis: 1, 1
- plaunotol biosynthesis: 1, 1
- paspaline biosynthesis: 1, 1
- brassicicene C biosynthesis: 1, 1
- ophiobolin F biosynthesis: 1, 1
- rosmarinic acid biosynthesis II: 1, 3
- (S)-reticuline biosynthesis II: 1, 3
- ferrichrome A biosynthesis: 1, 1
- suberin monomers biosynthesis: 1, 1
- ferulate degradation: 1, 1
- ectoine biosynthesis: 1, 2
- 3-dehydroquinate biosynthesis II (archaea): 1, 2
- spermidine biosynthesis II: 1, 2
- norspermidine biosynthesis: 1, 2
- grixazone biosynthesis: 1, 2
- L-methionine biosynthesis IV: 1, 2
- cremeomycin biosynthesis: 1, 2
- PWY-6559-2: 1, 2
- DIBOA-glucoside biosynthesis: 1, 2
- gentisate degradation II: 1, 1
- D-xylose degradation VI: 1, 3
- L-arabinose degradation IV: 1, 3
- L-arabinose degradation V: 1, 3
- methylglyoxal degradation I: 1, 0
- phenylethylamine degradation I: 1, 3
- phenylethylamine degradation II: 1, 3
- styrene degradation: 1, 3
- phenylethanol degradation: 1, 3
- TYR-DEG-4HPAC: 1, 3
- catechol degradation to 2-hydroxypentadienoate II: 1, 3
- protocatechuate degradation III (para-cleavage pathway): 1, 3
- 4-amino-3-hydroxybenzoate degradation: 1, 3
- 2,3-dihydroxybenzoate degradation: 1, 3
- naphthalene degradation (aerobic): 1, 3
- carbaryl degradation: 1, 3
- (R,R)-butanediol degradation: 1, 1
- (R,R)-butanediol biosynthesis: 1, 1
- nicotinate degradation III: 1, 4
- 3-dehydroquinate biosynthesis I: 1, 1
- L-arginine degradation XII: 1, 2
- fucose degradation: 1, 1
- aminopropanol phosphate biosynthesis II: 1, 1
- 2,5-xylenol and 3,5-xylenol degradation: 1, 1
- 2-carboxy-1,4-naphthoquinol biosynthesis: 1, 1
- fosfomycin biosynthesis: 1, 0
- phosphinothricin tripeptide biosynthesis: 1, 0
- dehydrophos biosynthesis: 1, 0
- rhizocticin A and B biosynthesis: 1, 0
- phosalacine biosynthesis: 1, 0
- PWY-8067: 1, 0
- 2-aminoethylphosphonate degradation I: 1, 1
- 2-aminoethylphosphonate degradation II: 1, 1
- N-3-oxalyl-L-2,3-diaminopropanoate biosynthesis: 1, 3
- UDP-N,N'-diacetylbacillosamine biosynthesis: 1, 2
- CMP-diacetamido-8-epilegionaminic acid biosynthesis: 1, 2
- cyclohexanol degradation: 1, 3
- nylon-6 oligomer degradation: 1, 3
- clavulanate biosynthesis: 1, 1
- toluene degradation to benzoyl-CoA (anaerobic): 1, 2
- D-galactarate degradation I: 1, 1
- sulfoacetaldehyde degradation I: 1, 2
- L-lyxose degradation: 1, 3
- L-ascorbate degradation I (bacterial, anaerobic): 1, 3
- L-ascorbate degradation II (bacterial, aerobic): 1, 3
- aminopropanol phosphate biosynthesis I: 1, 1
- sulfoacetaldehyde degradation II: 1, 1
- pyridoxal 5'-phosphate biosynthesis II: 1, 2
- PWY66-429: 1, 3
- L-glutamate biosynthesis V: 1, 1
- hydrogen oxidation II (aerobic, NAD): 1, 2
- hydrogen production II: 1, 2
- nitrate reduction VI (assimilatory): 1, 1
- biotin biosynthesis from 8-amino-7-oxononanoate I: 1, 1
- biotin biosynthesis from 8-amino-7-oxononanoate II: 1, 1
- biotin biosynthesis from 8-amino-7-oxononanoate III: 1, 1
- PYR-ACCOA-FROX: 1, 3
- NADH to cytochrome bo oxidase electron transfer II: 1, 7
- NADH to cytochrome bd oxidase electron transfer II: 1, 7
- aerobic respiration II (cytochrome c) (yeast): 1, 7
- i antigen and I antigen biosynthesis: 1, 1
- queuosine biosynthesis: 1, 1
- queuosine biosynthesis III (queuosine salvage): 1, 1
- tetradecanoate biosynthesis (mitochondria): 1, 1
- L-cysteine biosynthesis II (tRNA-dependent): 1, 1
- galactolipid biosynthesis I: 1, 1
- galactolipid biosynthesis II: 1, 1
- gala-series glycosphingolipids biosynthesis: 1, 1
- nitrogen fixation II (flavodoxin): 1, 4
- pyruvate to cytochrome bo oxidase electron transfer: 1, 2
- pyruvate to cytochrome bd oxidase electron transfer: 1, 2
- cis-genanyl-CoA degradation: 1, 2
- nitrate reduction I (denitrification): 1, 2
- nitrate reduction III (dissimilatory): 1, 2
- nitrate reduction VIII (dissimilatory): 1, 2
- nitrate reduction IX (dissimilatory): 1, 2
- nitrate reduction VII (denitrification): 1, 2
- hydrogen production I: 1, 4
- INULIN-DEGRADATION: 1, 1
- choline degradation III: 1, 2
- 5,6-dimethylbenzimidazole biosynthesis II (anaerobic): 1, 1
- PWY-8095: 1, 1
- PWY-8096: 1, 1
- PWY-8097: 1, 1
- NADP-RED-FD-NADH: 1, 3
- NA-TRANSLOCATING-RNF: 1, 3
- (1,4)-beta-D-xylan degradation: 1, 2
- trehalose biosynthesis V: 1, 1

Biomass reaction Bacterial Gram-positive biomass reaction: 36.5027 H2O + 0.0051655 TPP + 0.0051655 Riboflavin + 41.3099 ATP + 0.0051655 NAD + 0.302882 L-Glutamate + 0.302882 L-Glutamine + 0.0051655 NADP + 0.0051655 CoA + 0.0434227 UTP + 0.0051655 FAD + 0.131708 L-Methionine + 0.0051655 S-Adenosyl-L-methionine + 0.25153 L-Serine + 0.065235 GTP + 0.172124 L-Aspartate + 0.310489 L-Alanine + 0.475006 Glycine + 0.37563 L-Lysine + 0.172124 L-Asparagine + 0.00729445 Sulfate + 0.224427 L-Arginine + 0.0401912 CTP + 0.063239 L-Tryptophan + 0.204457 L-Phenylalanine + 0.128855 L-Tyrosine + 0.0660919 L-Cysteine + 0.0051655 Tetrahydrofolate + 0.0051655 10-Formyltetrahydrofolate + 0.0051655 5-Methyltetrahydrofolate + 0.216819 L-Threonine + 0.403208 L-Leucine + 0.0142772 dATP + 0.0051655 Putrescine + 0.0950963 L-Histidine + 0.357086 L-Valine + 0.0277901 dGTP + 0.0051655 Spermidine + 0.0142772 TTP + 0.313818 L-Isoleucine + 0.0277901 dCTP + 0.0051655 GSH + 0.00729445 Co2+ + 0.0051655 Pyridoxal phosphate + 0.0051655 Heme + 0.00729445 Mn2+ + 0.00729445 Zn2+ + 0.186864 L-Proline + 0.00729445 fe3 + 0.0051655 ACP + 0.00729445 Ca2+ + 0.00729445 Cu2+ + 0.00729445 Fe2+ + 0.00729445 K+ + 0.00729445 Cl- + 0.00729445 Mg + 0.00868943 phosphatidylethanolamine dioctadecanoyl + 0.00868943 Diisoheptadecanoylphosphatidylethanolamine + 0.00868943 Dianteisoheptadecanoylphosphatidylethanolamine + 0.0051655 Calomide + 0.0051655 Siroheme + 0.00868943 Phosphatidylglycerol dioctadecanoyl + 0.00868943 Stearoylcardiolipin (B. subtilis) + 0.00868943 Diisoheptadecanoylphosphatidylglycerol + 0.00868943 Isoheptadecanoylcardiolipin (B. subtilis) + 0.00868943 Dianteisoheptadecanoylphosphatidylglycerol + 0.00868943 Anteisoheptadecanoylcardiolipin (B. subtilis) + 0.00189232 Bactoprenyl diphosphate + 0.00189232 tcam + 0.00189232 Peptidoglycan polymer (n subunits) + 0.00189232 glycerol teichoic acid (n=45), linked, unsubstituted + 0.00189232 glycerol teichoic acid (n=45), linked, D-ala substituted + 0.00189232 glycerol teichoic acid (n=45), linked, glucose substituted + 0.00189232 Stearoyllipoteichoic acid (n=24), linked, unsubstituted + 0.00189232 Isoheptadecanoyllipoteichoic acid (n=24), linked, unsubstituted + 0.00189232 Anteisoheptadecanoyllipoteichoic acid (n=24), linked, unsubstituted + 0.00189232 Stearoyllipoteichoic acid (n=24), linked, glucose substituted + 0.00189232 Isoheptadecanoyllipoteichoic acid (n=24), linked, glucose substituted + 0.00189232 Anteisoheptadecanoyllipoteichoic acid (n=24), linked, glucose substituted + 0.00189232 Stearoyllipoteichoic acid (n=24), linked, N-acetyl-D-glucosamine + 0.00189232 Isoheptadecanoyllipoteichoic acid (n=24), linked, N-acetyl-D-glucosamine + 0.00189232 Anteisoheptadecanoyllipoteichoic acid (n=24), linked, N-acetyl-D-glucosamine + 0.00189232 Stearoyllipoteichoic acid (n=24), linked, D-alanine substituted + 0.00189232 Isoheptadecanoyllipoteichoic acid (n=24), linked, D-alanine substituted + 0.00189232 Anteisoheptadecanoyllipoteichoic acid (n=24), linked, D-alanine substituted => 0.285899 PPi + 41.2497 Phosphate + 41.257 H+ + 41.257 ADP + 0.0051655 Dimethylbenzimidazole + 0.0051655 apo-ACP + 0.0051655 Cobinamide + 0.00756929 Peptidoglycan polymer (n-1 subunits) + Biomass